Enterobacter_hormaechei (RamanLab/Metabolic-Modelling-of-the-ISS-Microbiome): Streptomycin biosynthesis
Organism: Enterobacter hormaechei
4 reactions.
The model file names no subsystems; reactions are grouped by the subsystem or pathway that their identifiers have in BiGG, VMH, KEGG or MetaCyc, so a group may be only a fragment of its pathway.

- TTP + Glucose-1-phosphate → dTDPglucose + PPi in the cytosol. dTTP:alpha-D-glucose-1-phosphate thymidylyltransferase (EC 2.7.7.24), no gene assigned.
- dTDPglucose → dTDP-4-oxo-6-deoxy-D-glucose + H2O in the cytosol. dTDPglucose 4,6-hydro-lyase (EC 4.2.1.46), no gene assigned.
- dTDP-4-oxo-6-deoxy-D-glucose → dTDP-4-oxo-L-rhamnose in the cytosol. dTDP-4-dehydro-6-deoxy-D-glucose 3,5-epimerase (EC 5.1.3.13), no gene assigned.
- NADPH + dTDP-4-oxo-L-rhamnose + H+ → NADP + dTDP-rhamnose in the cytosol. dTDP-6-deoxy-L-mannose:NADP+ 4-oxidoreductase (EC 1.1.1.133), no gene assigned.